Alanine and aspartate metabolism in Salmonella enterica subsp enterica serovar Enteritidis str CDC 2010K 1808
Subsystem of AGORA2 Salmonella enterica subsp enterica serovar Enteritidis str CDC 2010K 1808, a genome-scale metabolic model of Salmonella enterica subsp enterica serovar Enteritidis str CDC 2010K 1808, version 2.01. It holds 10 reactions and 17 genes.

- L-alanine ⇌ D-alanine in the cytosol. Alanine Racemase (EC 5.1.1.1), encoded by 886721.3.2222.peg or 886721.3.4303.peg. Rhea 20252; KEGG R00401; MetaNetX MNXR95693.
- 2 D-alanine + ATP → ADP + D-Alanyl-D-alanine + H+ + phosphate in the cytosol. D-alanine--D-alanine ligase (EC 6.3.2.4), no gene assigned. MetaNetX MNXR614.
- D-alanine + FAD + H2O → FADH2 + Ammonium + Pyruvate in the cytosol. D-Amino acid dehydrogenase (EC 1.4.99.1), encoded by SEEE1808_RS44455. MetaNetX MNXR82105.
- N(omega)-(L-Arginino)succinate ⇌ L-arginine + Fumarate in the cytosol. Argininosuccinate Lyase (EC 4.3.2.1), encoded by 886721.3.3989_26.peg or 886721.3.466_25.peg. Rhea 24023; KEGG R01086; MetaNetX MNXR95948.
- L-aspartate + ATP + L-citrulline → AMP + N(omega)-(L-Arginino)succinate + H+ + Diphosphate in the cytosol. Argininosuccinate Synthase (EC 6.3.4.5), encoded by 886721.3.3340_23.peg. Rhea 10935; KEGG R01954; MetaNetX MNXR95949.
- L-aspartate + ATP + L-glutamine + H2O → AMP + L-asparagine + L-glutamate + H+ + Diphosphate in the cytosol. Asparagine Synthase (Glutamine-Hydrolysing) (EC 6.3.5.4), encoded by 886721.3.3919_11.peg. Rhea 12231; KEGG R00578; MetaNetX MNXR96059.
- L-asparagine + H2O → L-aspartate + Ammonium in the cytosol. L-Asparagine Amidohydrolase / Cyanoamino Acid Metabolism / Nitrogen Metabolism Ec:3.5.1.1 Ec:3.5.1.38, encoded by 886721.3.1751_15.peg or 886721.3.3103_15.peg or 886721.3.542_16.peg. MetaNetX MNXR81754.
- L-aspartate + ATP + Ammonium → AMP + L-asparagine + H+ + Diphosphate in the cytosol. asparagine synthetase (EC 6.3.1.1), encoded by 886721.3.639.peg. MetaNetX MNXR81756.
- L-aspartate → Fumarate + Ammonium in the cytosol. L-aspartase (EC 4.3.1.1), encoded by SEEE1808_RS34280. Rhea 16604; KEGG R00490; MetaNetX MNXR96099.
- 2-Oxoglutarate + L-aspartate ⇌ L-glutamate + Oxaloacetate in the cytosol. Aspartate Transaminase (EC 2.6.1.1), encoded by 886721.3.2461.peg or 886721.3.2506.peg or 886721.3.3764.peg or 886721.3.4008.peg or 886721.3.4657.peg. Rhea 21827; KEGG R00355; MetaNetX MNXR96079.